Cardiolipin Biosynthesis CL(11:0/12:0/i-14:0/i-24:0) (SMP0183381)

Organism: Homo sapiens
Category: Metabolite Pathway / Metabolic

Description:
Cardiolipin (CL) is an important component of the inner mitochondrial membrane where it constitutes about 20% of the total lipid composition. It is essential for the optimal function of numerous enzymes that are involved in mitochondrial energy metabolism (Wikipedia). Cardiolipin biosynthesis occurs mainly in the mitochondria, but there also exists an alternative synthesis route for CDP-diacylglycerol that takes place in the endoplasmic reticulum. This second route may supplement this pathway. All membrane-localized enzymes are coloured dark green in the image. First, dihydroxyacetone phosphate (or glycerone phosphate) from glycolysis is used by the cytosolic enzyme glycerol-3-phosphate dehydrogenase [NAD(+)] to synthesize sn-glycerol 3-phosphate. Second, the mitochondrial outer membrane enzyme glycerol-3-phosphate acyltransferase esterifies an acyl-group to the sn-1 position of sn-glycerol 3-phosphate to form 1-acyl-sn-glycerol 3-phosphate (lysophosphatidic acid or LPA). Third, the enzyme 1-acyl-sn-glycerol-3-phosphate acyltransferase converts LPA into phosphatidic acid (PA or 1,2-diacyl-sn-glycerol 3-phosphate) by esterifying an acyl-group to the sn-2 position of the glycerol backbone. PA is then transferred to the inner mitochondrial membrane to continue cardiolipin synthesis. Fourth, magnesium-dependent phosphatidate cytidylyltransferase catalyzes the conversion of PA into CDP-diacylglycerol. Fifth, CDP-diacylglycerol--glycerol-3-phosphate 3-phosphatidyltransferase synthesizes phosphatidylglycerophosphate (PGP). Sixth, phosphatidylglycerophosphatase and protein-tyrosine phosphatase dephosphorylates PGP to form phosphatidylglycerol (PG). Last, cardiolipin synthase catalyzes the synthesis of cardiolipin by transferring a phosphatidyl group from a second CDP-diacylglycerol to PG. It requires a divalent metal cation cofactor.

Reactions among these elements:
1. Dihydroxyacetone phosphate + NADH => Glycerol 3-phosphate + NAD; enzyme: Glycerol-3-phosphate dehydrogenase [NAD(+)], cytoplasmic (GPD1)

Proteins:
Glycerol-3-phosphate dehydrogenase [NAD(+)], cytoplasmic (GPD1, P21695); 1-Acyl-sn-glycerol-3-phosphate acyltransferase epsilon (AGPAT5, Q9NUQ2); Phosphatidate cytidylyltransferase 2 (CDS2, O95674); CDP-diacylglycerol--glycerol-3-phosphate 3-phosphatidyltransferase, mitochondrial (PGS1, Q32NB8); Phosphatidylglycerophosphatase and protein-tyrosine phosphatase 1 (PTPMT1, Q8WUK0); Cardiolipin synthase (CRLS1, Q9UJA2); Glycerol-3-phosphate acyltransferase

Genes in the diagram:
GPAM

Metabolites:
CDP-DG(i-14:0/i-24:0); Coenzyme A; Cytidine monophosphate; Cytidine triphosphate; Dihydroxyacetone phosphate; Glycerol 3-phosphate; Hydrogen Ion; Lauroyl-CoA; NAD; NADH; PG(16:0/16:0); Phosphate; Pyrophosphate; Undecanoyl-CoA; Water

References:
PMID 16678169, PMID 21173190, PMID 22409430, PMID 16460752, PMID 24549054, PMID 7772607, PMID 14702039, PMID 17974005